AA3 (Toepfer-Lab/C7-maize-syncom): Tryptophan metabolism
Organism: an organism or community that the file does not name
4 reactions and 5 genes.
The model file names no subsystems; reactions are grouped by the subsystem or pathway that their identifiers have in BiGG, VMH, KEGG or MetaCyc, so a group may be only a fragment of its pathway.

1. L-Tryptophan decarboxy-lyase (LTDCL), EC 4.1.1.28
   H+ + L-Tryptophan => CO2 + Tryptamine cytosol  (cytosol)

2. Tryptamine:oxygen oxidoreductase(deaminating)(flavin-containing) (TRYPTAOX), EC 1.4.3.21, 1.4.3.22, 1.4.3.4, 1.4.3.5, 1.4.3.6, 1.5.3.17
   H2O + O2 + Tryptamine cytosol => Hydrogen peroxide + Indole 3 acetaldehyde + Ammonium  (cytosol)
   Genes: WP_079237620.1

3. Aldehyde dehydrogenase (indole-3-acetaldehyde, NAD) (ALDD20x), EC 1.2.1.3
   H2O + Indole 3 acetaldehyde + NAD+ => 2 H+ + Indole 3 acetate + NADH  (cytosol)
   Genes: WP_079236138.1 or WP_079237569.1

4. Tryptophan transaminase (TRPTA), EC 2.6.1.27
   2-Oxoglutarate + L-Tryptophan <=> L-Glutamate + Indolepyruvate  (cytosol)
   Genes: WP_079237575.1 or WP_079238844.1

Genes: WP_079236138.1, WP_079237569.1, WP_079237575.1, WP_079238844.1, WP_079237620.1